One subsystem of R_gnavus (DriesClose/Validation-PaRMMoSaHN), a genome-scale metabolic model of an organism or community that the file does not name: 22 reactions and 14 genes.

reaction | equation | compartment | EC | gene rule | PMID
(S)-malate:NAD+ oxidoreductase (decarboxylating) | NAD + L-Malate -> CO2 + Pyruvate + NADH | cytosol | 1.1.1.38 | BPNJPA_09675 | -
ATP:pyruvate,water phosphotransferase | H2O + Pyruvate + ATP -> Phosphate + 3 H+ + AMP + Phosphoenolpyruvate | cytosol | 2.7.9.2 | - | -
ATP:oxaloacetate carboxy-lyase (transphosphorylating;phosphoenolpyruvate-forming) | ATP + Oxaloacetate <-> CO2 + ADP + Phosphoenolpyruvate | cytosol | 4.1.1.49 | BPNJPA_01515 | -
2-phospho-D-glycerate hydro-lyase (phosphoenolpyruvate-forming) | 2-Phospho-D-glycerate <-> H2O + Phosphoenolpyruvate | cytosol | 4.2.1.11 | BPNJPA_06610 or BPNJPA_13120 | -
(S)-Malate:NADP+ oxidoreductase(oxaloacetate-decarboxylating) | NADP + L-Malate -> CO2 + Pyruvate + NADPH | cytosol | 1.1.1.40 | BPNJPA_09675 | -
oxaloacetate carboxy-lyase (pyruvate-forming) | H+ + Oxaloacetate -> CO2 + Pyruvate | cytosol | 4.1.1.112, 4.1.1.3, 7.2.4.2 | (BPNJPA_07125 and BPNJPA_07130) or BPNJPA_09675 | -
D-Fructose-1,6-bisphosphate 1-phosphohydrolase | H2O + D-fructose-1,6-bisphosphate -> Phosphate + D-fructose-6-phosphate | cytosol | 3.1.3.11 | BPNJPA_10420 | -
D-glucose-6-phosphate aldose-ketose-isomerase | D-glucose-6-phosphate <-> D-fructose-6-phosphate | cytosol | 5.3.1.9 | BPNJPA_03435 | -
beta-D-Glucose 6-phosphate ketol-isomerase | beta-D-Glucose 6-phosphate <-> D-fructose-6-phosphate | cytosol | 5.3.1.9 | BPNJPA_03435 | -
D-fructose-1,6-bisphosphate D-glyceraldehyde-3-phosphate-lyase (glycerone-phosphate-forming) | D-fructose-1,6-bisphosphate <-> Glycerone-phosphate + Glyceraldehyde3-phosphate | cytosol | 4.1.2.13, 4.1.2.7 | BPNJPA_01230 or BPNJPA_12325 | -
D-glyceraldehyde-3-phosphate aldose-ketose-isomerase | Glyceraldehyde3-phosphate <-> Glycerone-phosphate | cytosol | 5.3.1.1 | BPNJPA_06125 | -
Sedoheptulose 1,7-bisphosphate D-glyceraldehyde-3-phosphate-lyase | Sedoheptulose 1,7-bisphosphate <-> Glycerone-phosphate + D-Erythrose4-phosphate | cytosol | 4.1.2.13, 4.1.2.7 | BPNJPA_01230 or BPNJPA_12325 | -
D-Fructose 1-phosphate D-glyceraldehyde-3-phosphate-lyase | D-fructose-1-phosphate <-> Glycerone-phosphate + D-Glyceraldehyde | cytosol | 4.1.2.13, 4.1.2.7 | BPNJPA_01230 or BPNJPA_12325 | -
beta-D-fructose-1,6-bisphosphate D-glyceraldehyde-3-phosphate-lyase (glycerone-phosphate-forming) | 1,6-di-O-phosphonato-beta-D-fructofuranose <-> Glycerone-phosphate + Glyceraldehyde3-phosphate | cytosol | 4.1.2.13, 4.1.2.7 | BPNJPA_01230 or BPNJPA_12325 | -
D-Glyceraldehyde-3-phosphate:NAD+ oxidoreductase(phosphorylating) | Phosphate + NAD + Glyceraldehyde3-phosphate <-> H+ + NADH + 1,3-Bisphospho-D-glycerate | cytosol | 1.2.1.12 | BPNJPA_06115 | -
ATP:3-phospho-D-glycerate 1-phosphotransferase | 3-Phosphoglycerate + ATP <-> ADP + 1,3-Bisphospho-D-glycerate | cytosol | 2.7.2.3 | BPNJPA_06120 | -
2-Phospho-D-glycerate 2,3-phosphomutase | 2-Phospho-D-glycerate <-> 3-Phosphoglycerate | cytosol | 5.4.2.12 | BPNJPA_06155 | -
alpha-D-Glucose 6-phosphate ketol-isomerase | D-glucose-6-phosphate <-> beta-D-Glucose 6-phosphate | cytosol | 5.3.1.9 | BPNJPA_03435 | -
3-Phospho-D-erythronate hydro-lyase | 3-Phospho-D-erythronate <-> H2O + Phosphoenol-4-deoxy-3-tetrulosonate | cytosol | 4.2.1.11 | BPNJPA_06610 or BPNJPA_13120 | -
alpha-D-Glucose 6-phosphate ketol-isomerase | 6-O-phosphonato-alpha-D-glucopyranose <-> 6-O-phosphonato-beta-D-fructofuranose | cytosol | 5.3.1.9 | BPNJPA_03435 | -
beta-D-Fructose 1,6-bisphosphate 1-phosphohydrolase | H2O + 1,6-di-O-phosphonato-beta-D-fructofuranose -> Phosphate + 6-O-phosphonato-beta-D-fructofuranose | cytosol | 3.1.3.11 | BPNJPA_10420 | -
Fructose-bisphosphatase | H2O + 1,6-di-O-phosphonato-beta-D-fructofuranose -> Phosphate + D-fructose-6-phosphate | cytosol | 3.1.3.11 | BPNJPA_10420 | -

Genes: BPNJPA_09675, BPNJPA_07125, BPNJPA_07130, BPNJPA_01515, BPNJPA_06610, BPNJPA_13120, BPNJPA_10420, BPNJPA_03435, BPNJPA_06125, BPNJPA_06115, BPNJPA_01230, BPNJPA_12325, BPNJPA_06120, BPNJPA_06155

Subsystem: gluconeogenesis I